1680.0 (lanl/friendlyNets): Glycolysis / Gluconeogenesis
Organism: Bifidobacterium adolescentis
11 reactions and 14 genes.
The model file names no subsystems; reactions are grouped by the subsystem or pathway that their identifiers have in BiGG, VMH, KEGG or MetaCyc, so a group may be only a fragment of its pathway.

1. D-Glyceraldehyde-3-phosphate:NAD+ oxidoreductase(phosphorylating) (rxn00781_c0), EC 1.2.1.12, 1.2.1.59
   NAD + Phosphate + Glyceraldehyde3-phosphate ⇌ 1,3-Bisphospho-D-glycerate + NADH + H+  (cytosol)
   Genes: UQT36891.1

2. ATP:3-phospho-D-glycerate 1-phosphotransferase (rxn01100_c0), EC 2.7.2.3
   ATP + 3-Phosphoglycerate ⇌ ADP + 1,3-Bisphospho-D-glycerate  (cytosol)
   Genes: UQT36450.1

3. beta-D-Glucose 6-phosphate ketol-isomerase (rxn02380_c0), EC 5.3.1.9
   beta-D-Glucose 6-phosphate ⇌ D-fructose-6-phosphate  (cytosol)
   Genes: UQT37613.1

4. (S)-Lactate:NAD+ oxidoreductase (rxn00499_c0), EC 1.1.1.27
   NAD + L-Lactate ⇌ NADH + Pyruvate + H+  (cytosol)
   Genes: UQT36924.1

5. ATP:pyruvate 2-O-phosphotransferase (rxn00148_c0), EC 2.7.1.40
   ATP + Pyruvate → ADP + Phosphoenolpyruvate + H+  (cytosol)
   Genes: UQT38045.1

6. 2-phospho-D-glycerate hydro-lyase (phosphoenolpyruvate-forming) (rxn00459_c0), EC 4.2.1.11
   2-Phospho-D-glycerate ⇌ H2O + Phosphoenolpyruvate  (cytosol)
   Genes: UQT38015.1

7. pyruvate:thiamin diphosphate acetaldehydetransferase (decarboxylating) (rxn00011_c0), EC 1.2.4.1, 2.2.1.6, 4.1.1.1
   Pyruvate + TPP + H+ → 2-Hydroxyethyl-ThPP + CO2  (cytosol)
   Genes: UQT37604.1 and UQT38353.1

8. D-glyceraldehyde-3-phosphate aldose-ketose-isomerase (rxn00747_c0), EC 5.3.1.1
   Glyceraldehyde3-phosphate ⇌ Glycerone-phosphate  (cytosol)
   Genes: UQT36449.1

9. 2-Phospho-D-glycerate 2,3-phosphomutase (rxn01106_c0), EC 5.4.2.1, 5.4.2.11, 5.4.2.12
   2-Phospho-D-glycerate ⇌ 3-Phosphoglycerate  (cytosol)
   Genes: UQT37754.1

10. Ethanol:NAD+ oxidoreductase (rxn00543_c0), EC 1.1.1.1, 1.1.1.71
   Ethanol + NAD ⇌ NADH + H+ + Acetaldehyde  (cytosol)
   Genes: UQT37696.1 or UQT37096.1

11. alpha-D-Glucose 1-phosphate 1,6-phosphomutase (rxn00704_c0), EC 5.4.2.2, 5.4.2.5
   Glucose-1-phosphate ⇌ D-glucose-6-phosphate  (cytosol)
   Genes: UQT38031.1 or UQT37741.1